Transport, periplasmatic in Escherichia coli FRIK1990 (part 2 of 6)
Subsystem of AGORA2 Escherichia coli FRIK1990, a genome-scale metabolic model of Escherichia coli FRIK1990, version 2.01. It holds 1140 reactions.

reaction | equation | compartment | EC | gene rule | PMID
ALAGLNabcpp: L-alanyl-L-glutamine transport via ABC system, periplasmatic | L-alanyl-L-glutamine [periplasm] + ATP [cytosol] + Water [cytosol] -> ADP [cytosol] + L-alanyl-L-glutamine [cytosol] + proton [cytosol] + hydrogenphosphate [cytosol] | several | - | - | -
ALAGLUtex: L-alanyl-L-glutamate diffusion extracellular to periplasm | L-alanyl-L-glutamate [extracellular space] <-> L-alanyl-L-glutamate [periplasm] | several | - | - | -
ALAGLUabcpp: L-alanyl-L-glutamate transport via ABC system, periplasmatic | L-alanyl-L-glutamate [periplasm] + ATP [cytosol] + Water [cytosol] -> ADP [cytosol] + L-alanyl-L-glutamate [cytosol] + proton [cytosol] + hydrogenphosphate [cytosol] | several | - | - | -
ALAGLYtex: L-alanylglycine diffusion extracellular to periplasm | L-alanylglycine [extracellular space] <-> L-alanylglycine [periplasm] | several | - | - | -
ALAGLYabcpp: L-alanylglycine transport via ABC system, periplasmatic | L-alanylglycine [periplasm] + ATP [cytosol] + Water [cytosol] -> ADP [cytosol] + L-alanylglycine [cytosol] + proton [cytosol] + hydrogenphosphate [cytosol] | several | - | - | -
ALAHIStex: L-alanyl-L-histidine diffusion extracellular to periplasm | L-alanyl-L-histidine [extracellular space] <-> L-alanyl-L-histidine [periplasm] | several | - | - | -
ALAHISabcpp: L-alanyl-L-histidine transport via ABC system, periplasmatic | L-alanyl-L-histidine [periplasm] + ATP [cytosol] + Water [cytosol] -> ADP [cytosol] + L-alanyl-L-histidine [cytosol] + proton [cytosol] + hydrogenphosphate [cytosol] | several | - | - | -
ALALEUtex: L-alanyl-L-leucine diffusion extracellular to periplasm | L-alanyl-L-leucine [extracellular space] <-> L-alanyl-L-leucine [periplasm] | several | - | - | -
ALALEUabcpp: L-alanyl-L-leucine transport via ABC system, periplasmatic | L-alanyl-L-leucine [periplasm] + ATP [cytosol] + Water [cytosol] -> ADP [cytosol] + L-alanyl-L-leucine [cytosol] + proton [cytosol] + hydrogenphosphate [cytosol] | several | - | - | -
ALATHRtex: L-alanyl-L-threonine diffusion extracellular to periplasm | L-alanyl-L-threonine [extracellular space] <-> L-alanyl-L-threonine [periplasm] | several | - | - | -
ALATHRabcpp: L-alanyl-L-threonine transport via ABC system, periplasmatic | L-alanyl-L-threonine [periplasm] + ATP [cytosol] + Water [cytosol] -> ADP [cytosol] + L-alanyl-L-threonine [cytosol] + proton [cytosol] + hydrogenphosphate [cytosol] | several | - | - | -
ALA_Dtex: D-alanine diffusion extracellular to periplasm | D-alanine [extracellular space] <-> D-alanine [periplasm] | several | - | - | -
DALAt2rpp: D-Alanine Transport via Proton Symport, periplasmatic | D-alanine [periplasm] + proton [periplasm] <-> D-alanine [cytosol] + proton [cytosol] | several | - | - | -
ALA_Ltex: L-alanine diffusion extracellular to periplasm | L-alanine [extracellular space] <-> L-alanine [periplasm] | several | - | - | -
ALAPAT4tepp: Transport of Alanine via Pat4, periplasmatic | L-alanine [periplasm] <-> L-alanine [cytosol] | several | - | - | -
ALAt2pp: L-alanine transport in via proton symport, periplasmatic | L-alanine [periplasm] + proton [periplasm] -> L-alanine [cytosol] + proton [cytosol] | several | - | - | -
ALLTNtex: Allantoin diffusion extracellular to periplasm | Allantoin [extracellular space] <-> Allantoin [periplasm] | several | - | - | -
ALLTNt2rpp: Allatoin transport in via proton symport, periplasmatic | Allantoin [periplasm] + proton [periplasm] <-> Allantoin [cytosol] + proton [cytosol] | several | - | - | -
ALPZ_4OH_GLCtex: 4-Hydroxyalprazolam Glucuronide diffusion extracellular to periplasm | 4-Hydroxyalprazolam Glucuronide [extracellular space] <-> 4-Hydroxyalprazolam Glucuronide [periplasm] | several | - | - | -
ALPZ_4OH_GLCt2pp: Glucuronate transport in via proton symport 4-Hydroxyalprazolam Glucuronide, periplasmatic | 4-Hydroxyalprazolam Glucuronide [periplasm] + proton [periplasm] -> 4-Hydroxyalprazolam Glucuronide [cytosol] + proton [cytosol] | several | - | - | -
ALPZ_4OHtepp: beta-glucuronidase reaction product export 4-Hydroxyalprazolam, periplasmatic | 4-Hydroxyalprazolam [cytosol] -> 4-Hydroxyalprazolam [periplasm] | several | - | - | -
ALPZ_4OHtex: 4-Hydroxyalprazolam diffusion extracellular to periplasm | 4-Hydroxyalprazolam [extracellular space] <-> 4-Hydroxyalprazolam [periplasm] | several | - | - | -
ALPZ_AOH_GLCtex: Alpha-Hydroxyalprazolam Glucuronide diffusion extracellular to periplasm | Alpha-Hydroxyalprazolam Glucuronide [extracellular space] <-> Alpha-Hydroxyalprazolam Glucuronide [periplasm] | several | - | - | -
ALPZ_AOH_GLCt2pp: Glucuronate transport in via proton symport Alpha-Hydroxyalprazolam Glucuronide, periplasmatic | Alpha-Hydroxyalprazolam Glucuronide [periplasm] + proton [periplasm] -> Alpha-Hydroxyalprazolam Glucuronide [cytosol] + proton [cytosol] | several | - | - | -
ALPZ_AOHtepp: beta-glucuronidase reaction product export Alpha-Hydroxyalprazolam, periplasmatic | Alpha-Hydroxyalprazolam [cytosol] -> Alpha-Hydroxyalprazolam [periplasm] | several | - | - | -
ALPZ_AOHtex: Alpha-Hydroxyalprazolam diffusion extracellular to periplasm | Alpha-Hydroxyalprazolam [extracellular space] <-> Alpha-Hydroxyalprazolam [periplasm] | several | - | - | -
AM14_GLCtex: Desmethylalfentanil Glucuronide (AM14 Glucuronide) diffusion extracellular to periplasm | Desmethylalfentanil Glucuronide (AM14 Glucuronide) [extracellular space] <-> Desmethylalfentanil Glucuronide (AM14 Glucuronide) [periplasm] | several | - | - | -
AM14_GLCt2pp: Glucuronate transport in via proton symport Desmethylalfentanil Glucuronide (AM14 Glucuronide), periplasmatic | Desmethylalfentanil Glucuronide (AM14 Glucuronide) [periplasm] + proton [periplasm] -> Desmethylalfentanil Glucuronide (AM14 Glucuronide) [cytosol] + proton [cytosol] | several | - | - | -
AM14tepp: beta-glucuronidase reaction product export Desmethylalfentanil (AM14), periplasmatic | Desmethylalfentanil (AM14) [cytosol] -> Desmethylalfentanil (AM14) [periplasm] | several | - | - | -
AM14tex: Desmethylalfentanil (AM14) diffusion extracellular to periplasm | Desmethylalfentanil (AM14) [extracellular space] <-> Desmethylalfentanil (AM14) [periplasm] | several | - | - | -
AM1CCStepp: beta-glucuronidase reaction product export AM1c (cyclosporine), periplasmatic | AM1c (cyclosporine) [cytosol] -> AM1c (cyclosporine) [periplasm] | several | - | - | -
AM1CCStex: AM1c (cyclosporine) diffusion extracellular to periplasm | AM1c (cyclosporine) [extracellular space] <-> AM1c (cyclosporine) [periplasm] | several | - | - | -
AM1CGLCtex: AM1c-glucuronide (cyclosporine) diffusion extracellular to periplasm | AM1c-glucuronide (cyclosporine) [extracellular space] <-> AM1c-glucuronide (cyclosporine) [periplasm] | several | - | - | -
AM1CGLCt2pp: Glucuronate transport in via proton symport AM1c-glucuronide (cyclosporine), periplasmatic | AM1c-glucuronide (cyclosporine) [periplasm] + proton [periplasm] -> AM1c-glucuronide (cyclosporine) [cytosol] + proton [cytosol] | several | - | - | -
AM5_GLCtex: N-(4-Hydroxyphenyl)Propanamide Glucuronide (AM5 Glucuronide) diffusion extracellular to periplasm | N-(4-Hydroxyphenyl)Propanamide Glucuronide (AM5 Glucuronide) [extracellular space] <-> N-(4-Hydroxyphenyl)Propanamide Glucuronide (AM5 Glucuronide) [periplasm] | several | - | - | -
AM5_GLCt2pp: Glucuronate transport in via proton symport N-(4-Hydroxyphenyl)Propanamide Glucuronide (AM5 Glucuronide), periplasmatic | N-(4-Hydroxyphenyl)Propanamide Glucuronide (AM5 Glucuronide) [periplasm] + proton [periplasm] -> N-(4-Hydroxyphenyl)Propanamide Glucuronide (AM5 Glucuronide) [cytosol] + proton [cytosol] | several | - | - | -
AM5tepp: beta-glucuronidase reaction product export N-(4-Hydroxyphenyl)Propanamide (AM5), periplasmatic | N-(4-Hydroxyphenyl)Propanamide (AM5) [cytosol] -> N-(4-Hydroxyphenyl)Propanamide (AM5) [periplasm] | several | - | - | -
AM5tex: N-(4-Hydroxyphenyl)Propanamide (AM5) diffusion extracellular to periplasm | N-(4-Hydroxyphenyl)Propanamide (AM5) [extracellular space] <-> N-(4-Hydroxyphenyl)Propanamide (AM5) [periplasm] | several | - | - | -
AM6_GLCtex: Desmethylnoralfentanil Glucuronide (AM6 Glucuronide) diffusion extracellular to periplasm | Desmethylnoralfentanil Glucuronide (AM6 Glucuronide) [extracellular space] <-> Desmethylnoralfentanil Glucuronide (AM6 Glucuronide) [periplasm] | several | - | - | -
AM6_GLCt2pp: Glucuronate transport in via proton symport Desmethylnoralfentanil Glucuronide (AM6 Glucuronide), periplasmatic | Desmethylnoralfentanil Glucuronide (AM6 Glucuronide) [periplasm] + proton [periplasm] -> Desmethylnoralfentanil Glucuronide (AM6 Glucuronide) [cytosol] + proton [cytosol] | several | - | - | -
AM6tepp: beta-glucuronidase reaction product export Desmethylnoralfentanil (AM6), periplasmatic | Desmethylnoralfentanil (AM6) [cytosol] -> Desmethylnoralfentanil (AM6) [periplasm] | several | - | - | -
AM6tex: Desmethylnoralfentanil (AM6) diffusion extracellular to periplasm | Desmethylnoralfentanil (AM6) [extracellular space] <-> Desmethylnoralfentanil (AM6) [periplasm] | several | - | - | -
AMIO_C_GLCtex: Carboxylamiodarone Glucuronide (M19) diffusion extracellular to periplasm | Carboxylamiodarone Glucuronide (M19) [extracellular space] <-> Carboxylamiodarone Glucuronide (M19) [periplasm] | several | - | - | -
AMIO_C_GLCt2pp: Glucuronate transport in via proton symport Carboxylamiodarone Glucuronide (M19), periplasmatic | Carboxylamiodarone Glucuronide (M19) [periplasm] + proton [periplasm] -> Carboxylamiodarone Glucuronide (M19) [cytosol] + proton [cytosol] | several | - | - | -
AMIO_Ctepp: beta-glucuronidase reaction product export Carboxylamiodarone (M12), periplasmatic | Carboxylamiodarone (M12) [cytosol] -> Carboxylamiodarone (M12) [periplasm] | several | - | - | -
AMIO_Ctex: Carboxylamiodarone (M12) diffusion extracellular to periplasm | Carboxylamiodarone (M12) [extracellular space] <-> Carboxylamiodarone (M12) [periplasm] | several | - | - | -
AMIO_GLCtex: Amiodarone Glucuronide (M16) diffusion extracellular to periplasm | Amiodarone Glucuronide (M16) [extracellular space] <-> Amiodarone Glucuronide (M16) [periplasm] | several | - | - | -
AMIO_GLCt2pp: Glucuronate transport in via proton symport Amiodarone Glucuronide (M16), periplasmatic | Amiodarone Glucuronide (M16) [periplasm] + proton [periplasm] -> Amiodarone Glucuronide (M16) [cytosol] + proton [cytosol] | several | - | - | -
AMIOtepp: beta-glucuronidase reaction product export Amiodarone, periplasmatic | Amiodarone [cytosol] -> Amiodarone [periplasm] | several | - | - | -
AMIOtex: Amiodarone diffusion extracellular to periplasm | Amiodarone [extracellular space] <-> Amiodarone [periplasm] | several | - | - | -
AMNTD_M6_GLCtex: Amantadine M6 Glucuronide diffusion extracellular to periplasm | Amantadine M6 Glucuronide [extracellular space] <-> Amantadine M6 Glucuronide [periplasm] | several | - | - | -
AMNTD_M6_GLCt2pp: Glucuronate transport in via proton symport Amantadine M6 Glucuronide, periplasmatic | Amantadine M6 Glucuronide [periplasm] + proton [periplasm] -> Amantadine M6 Glucuronide [cytosol] + proton [cytosol] | several | - | - | -
AMNTD_M6tepp: beta-glucuronidase reaction product export Oxidation Product Of M3 M6, periplasmatic | Oxidation Product Of M3 M6 [cytosol] -> Oxidation Product Of M3 M6 [periplasm] | several | - | - | -
AMNTD_M6tex: Oxidation Product Of M3 M6 diffusion extracellular to periplasm | Oxidation Product Of M3 M6 [extracellular space] <-> Oxidation Product Of M3 M6 [periplasm] | several | - | - | -
AMN_B_GLY_GLCtex: 4-Aminobenzoylglycine Glucuronide diffusion extracellular to periplasm | 4-Aminobenzoylglycine Glucuronide [extracellular space] <-> 4-Aminobenzoylglycine Glucuronide [periplasm] | several | - | - | -
AMN_B_GLY_GLCt2pp: Glucuronate transport in via proton symport 4-Aminobenzoylglycine Glucuronide, periplasmatic | 4-Aminobenzoylglycine Glucuronide [periplasm] + proton [periplasm] -> 4-Aminobenzoylglycine Glucuronide [cytosol] + proton [cytosol] | several | - | - | -
AMN_B_GLYtepp: beta-glucuronidase reaction product export 4-Aminobenzoylglycine, periplasmatic | 4-Aminobenzoylglycine [cytosol] -> 4-Aminobenzoylglycine [periplasm] | several | - | - | -
AMN_B_GLYtex: 4-Aminobenzoylglycine diffusion extracellular to periplasm | 4-Aminobenzoylglycine [extracellular space] <-> 4-Aminobenzoylglycine [periplasm] | several | - | - | -
ANZPtex: 7-Amino Nitrozepam diffusion extracellular to periplasm | 7-Amino Nitrozepam [extracellular space] <-> 7-Amino Nitrozepam [periplasm] | several | - | - | -
ARAB_Ltex: L-arabinose diffusion extracellular to periplasm | L-arabinose [extracellular space] <-> L-arabinose [periplasm] | several | - | - | -
ARBabcpp: L-arabinose transport via ABC system, periplasmatic | L-arabinose [periplasm] + ATP [cytosol] + Water [cytosol] -> ADP [cytosol] + L-arabinose [cytosol] + proton [cytosol] + hydrogenphosphate [cytosol] | several | 3.6.3.17 | - | -
ARBt2rpp: L-arabinose transport via proton symport, periplasmatic | L-arabinose [periplasm] + proton [periplasm] <-> L-arabinose [cytosol] + proton [cytosol] | several | - | - | -
ARBTtex: Arbutin diffusion extracellular to periplasm | Arbutin [extracellular space] <-> Arbutin [periplasm] | several | - | - | -
ARBTptspp: arbutin transport via PEP:Pyr PTS, periplasmatic | Arbutin [periplasm] + Phosphoenolpyruvate [cytosol] -> Arbutin 6-phosphate [cytosol] + Pyruvate [cytosol] | several | - | - | -
ARG_Ltex: L-arginine diffusion extracellular to periplasm | L-arginine [extracellular space] <-> L-arginine [periplasm] | several | - | - | -
r1667pp: Y+Lat2 Utilized Transport, periplasmatic | L-arginine [periplasm] + Ornithine [cytosol] <-> L-arginine [cytosol] + Ornithine [periplasm] | several | - | - | -
ORNabcpp: ornithine transport via ABC system, periplasmatic | ATP [cytosol] + Water [cytosol] + Ornithine [periplasm] -> ADP [cytosol] + proton [cytosol] + Ornithine [cytosol] + hydrogenphosphate [cytosol] | several | 3.6.3.21 | - | -
PTRCORNt7pp: putrescine/ornithine antiporter, periplasmatic | Ornithine [cytosol] + Putrescine [periplasm] <-> Ornithine [periplasm] + Putrescine [cytosol] | several | - | - | -
ORNtex: Ornithine diffusion extracellular to periplasm | Ornithine [extracellular space] <-> Ornithine [periplasm] | several | - | - | -
PTRCtex2pp: putrescine excretion (cytosol to extracellular), periplasmatic | Putrescine [cytosol] -> Putrescine [periplasm] | several | - | - | -
PTRCabcpp: Putrescine-ABC transport, periplasmatic | ATP [cytosol] + Water [cytosol] + Putrescine [periplasm] -> ADP [cytosol] + proton [cytosol] + hydrogenphosphate [cytosol] + Putrescine [cytosol] | several | 3.6.3.31 | - | -
PTRCt2pp: putrescine transport in via proton symport, periplasmatic | proton [periplasm] + Putrescine [periplasm] -> proton [cytosol] + Putrescine [cytosol] | several | - | - | -
PTRCtex: Putrescine diffusion extracellular to periplasm | Putrescine [extracellular space] <-> Putrescine [periplasm] | several | - | - | -
ASN_Ltex: L-asparagine diffusion extracellular to periplasm | L-asparagine [extracellular space] <-> L-asparagine [periplasm] | several | - | - | -
ASNt2rpp: L-asparagine reversible transport via proton symport, periplasmatic | L-asparagine [periplasm] + proton [periplasm] <-> L-asparagine [cytosol] + proton [cytosol] | several | - | - | -
ASO3tex: arsenite diffusion extracellular to periplasm | arsenite [extracellular space] <-> arsenite [periplasm] | several | - | - | -
ASO3tpp: arsenite transport via diffusion, periplasmatic | arsenite [periplasm] <-> arsenite [cytosol] | several | - | - | -
ASO4tex: arsenate diffusion extracellular to periplasm | arsenate [extracellular space] <-> arsenate [periplasm] | several | - | - | -
ASO4tpp: Arsenate transport via permease, periplasmatic | arsenate [periplasm] <-> arsenate [cytosol] | several | - | - | -
ASP_Ltex: L-aspartate diffusion extracellular to periplasm | L-aspartate [extracellular space] <-> L-aspartate [periplasm] | several | - | - | -
ASPabcpp: L-aspartate transport via ABC system, periplasmatic | L-aspartate [periplasm] + ATP [cytosol] + Water [cytosol] -> ADP [cytosol] + L-aspartate [cytosol] + proton [cytosol] + hydrogenphosphate [cytosol] | several | 3.6.3.21 | - | -
ASPt2_2ipp: Aspartate transport via proton symport (2 H) irreversible, periplasmatic | L-aspartate [periplasm] + 2 proton [periplasm] -> L-aspartate [cytosol] + 2 proton [cytosol] | several | - | - | -
ASPt2_3pp: L-asparate transport via proton symport (3 H), periplasmatic | L-aspartate [periplasm] + 3 proton [periplasm] -> L-aspartate [cytosol] + 3 proton [cytosol] | several | - | - | -
ATVACIDtepp: beta-glucuronidase reaction product export atorvastatin-acid, periplasmatic | atorvastatin-acid [cytosol] -> atorvastatin-acid [periplasm] | several | - | - | -
ATVACIDtex: atorvastatin-acid diffusion extracellular to periplasm | atorvastatin-acid [extracellular space] <-> atorvastatin-acid [periplasm] | several | - | - | -
ATVACYLGLUCtex: atorvastatin-acyl-glucuronide / G2 diffusion extracellular to periplasm | atorvastatin-acyl-glucuronide / G2 [extracellular space] <-> atorvastatin-acyl-glucuronide / G2 [periplasm] | several | - | - | -
ATVACYLGLUCt2pp: Glucuronate transport in via proton symport atorvastatin-acyl-glucuronide / G2, periplasmatic | atorvastatin-acyl-glucuronide / G2 [periplasm] + proton [periplasm] -> atorvastatin-acyl-glucuronide / G2 [cytosol] + proton [cytosol] | several | - | - | -
ATVETHGLUCtex: atorvastatin-ether-glucuronide -G1 diffusion extracellular to periplasm | atorvastatin-ether-glucuronide -G1 [extracellular space] <-> atorvastatin-ether-glucuronide -G1 [periplasm] | several | - | - | -
ATVETHGLUCt2pp: Glucuronate transport in via proton symport atorvastatin-ether-glucuronide -G1, periplasmatic | atorvastatin-ether-glucuronide -G1 [periplasm] + proton [periplasm] -> atorvastatin-ether-glucuronide -G1 [cytosol] + proton [cytosol] | several | - | - | -
ATVLACGLUCtex: atorvastatin-lactone-ether-glucuronide / G3 diffusion extracellular to periplasm | atorvastatin-lactone-ether-glucuronide / G3 [extracellular space] <-> atorvastatin-lactone-ether-glucuronide / G3 [periplasm] | several | - | - | -
ATVLACGLUCt2pp: Glucuronate transport in via proton symport atorvastatin-lactone-ether-glucuronide / G3, periplasmatic | atorvastatin-lactone-ether-glucuronide / G3 [periplasm] + proton [periplasm] -> atorvastatin-lactone-ether-glucuronide / G3 [cytosol] + proton [cytosol] | several | - | - | -
ATVLACtepp: beta-glucuronidase reaction product export atorvastatin-lactone, periplasmatic | atorvastatin-lactone [cytosol] -> atorvastatin-lactone [periplasm] | several | - | - | -
ATVLACtex: atorvastatin-lactone diffusion extracellular to periplasm | atorvastatin-lactone [extracellular space] <-> atorvastatin-lactone [periplasm] | several | - | - | -
BHPM_GLCtex: Bis-(P-Hydroxy-Phenyl)-Pyridyl-2-Methane Glucuronide diffusion extracellular to periplasm | Bis-(P-Hydroxy-Phenyl)-Pyridyl-2-Methane Glucuronide [extracellular space] <-> Bis-(P-Hydroxy-Phenyl)-Pyridyl-2-Methane Glucuronide [periplasm] | several | - | - | -
BHPM_GLCt2pp: Glucuronate transport in via proton symport Bis-(P-Hydroxy-Phenyl)-Pyridyl-2-Methane Glucuronide, periplasmatic | Bis-(P-Hydroxy-Phenyl)-Pyridyl-2-Methane Glucuronide [periplasm] + proton [periplasm] -> Bis-(P-Hydroxy-Phenyl)-Pyridyl-2-Methane Glucuronide [cytosol] + proton [cytosol] | several | - | - | -
BHPMtepp: beta-glucuronidase reaction product export (Bis-(P-Hydroxyphenyl)-Pyridyl-2-Methane, periplasmatic | (Bis-(P-Hydroxyphenyl)-Pyridyl-2-Methane [cytosol] -> (Bis-(P-Hydroxyphenyl)-Pyridyl-2-Methane [periplasm] | several | - | - | -
BHPMtex: (Bis-(P-Hydroxyphenyl)-Pyridyl-2-Methane diffusion extracellular to periplasm | (Bis-(P-Hydroxyphenyl)-Pyridyl-2-Methane [extracellular space] <-> (Bis-(P-Hydroxyphenyl)-Pyridyl-2-Methane [periplasm] | several | - | - | -
BILR_355tepp: beta-glucuronidase reaction product export BILR 355, periplasmatic | BILR 355 [cytosol] -> BILR 355 [periplasm] | several | - | - | -
BILR_355tex: BILR 355 diffusion extracellular to periplasm | BILR 355 [extracellular space] <-> BILR 355 [periplasm] | several | - | - | -
BILR_M10tex: BILR M10 diffusion extracellular to periplasm | BILR M10 [extracellular space] <-> BILR M10 [periplasm] | several | - | - | -
BILR_M10t2pp: Glucuronate transport in via proton symport BILR M10, periplasmatic | BILR M10 [periplasm] + proton [periplasm] -> BILR M10 [cytosol] + proton [cytosol] | several | - | - | -
BILR_M12tex: BILR M12 diffusion extracellular to periplasm | BILR M12 [extracellular space] <-> BILR M12 [periplasm] | several | - | - | -
BILR_M12t2pp: Glucuronate transport in via proton symport BILR M12, periplasmatic | BILR M12 [periplasm] + proton [periplasm] -> BILR M12 [cytosol] + proton [cytosol] | several | - | - | -
BILR_M14tepp: beta-glucuronidase reaction product export BILR M14, periplasmatic | BILR M14 [cytosol] -> BILR M14 [periplasm] | several | - | - | -
BILR_M14tex: BILR M14 diffusion extracellular to periplasm | BILR M14 [extracellular space] <-> BILR M14 [periplasm] | several | - | - | -
BILR_M15tex: BILR M15 diffusion extracellular to periplasm | BILR M15 [extracellular space] <-> BILR M15 [periplasm] | several | - | - | -
BILR_M15t2pp: Glucuronate transport in via proton symport BILR M15, periplasmatic | BILR M15 [periplasm] + proton [periplasm] -> BILR M15 [cytosol] + proton [cytosol] | several | - | - | -
BILR_M16tex: BILR M16 diffusion extracellular to periplasm | BILR M16 [extracellular space] <-> BILR M16 [periplasm] | several | - | - | -
BILR_M16t2pp: Glucuronate transport in via proton symport BILR M16, periplasmatic | BILR M16 [periplasm] + proton [periplasm] -> BILR M16 [cytosol] + proton [cytosol] | several | - | - | -
BILR_M7tepp: beta-glucuronidase reaction product export BILR M7, periplasmatic | BILR M7 [cytosol] -> BILR M7 [periplasm] | several | - | - | -
BILR_M7tex: BILR M7 diffusion extracellular to periplasm | BILR M7 [extracellular space] <-> BILR M7 [periplasm] | several | - | - | -
BSN_GLCtex: Bosentan Glucuronide diffusion extracellular to periplasm | Bosentan Glucuronide [extracellular space] <-> Bosentan Glucuronide [periplasm] | several | - | - | -
BSN_GLCt2pp: Glucuronate transport in via proton symport Bosentan Glucuronide, periplasmatic | Bosentan Glucuronide [periplasm] + proton [periplasm] -> Bosentan Glucuronide [cytosol] + proton [cytosol] | several | - | - | -
BSNtepp: beta-glucuronidase reaction product export Bosentan, periplasmatic | Bosentan [cytosol] -> Bosentan [periplasm] | several | - | - | -
BSNtex: Bosentan diffusion extracellular to periplasm | Bosentan [extracellular space] <-> Bosentan [periplasm] | several | - | - | -
BTNtex: Biotin diffusion extracellular to periplasm | Biotin [extracellular space] <-> Biotin [periplasm] | several | - | - | -
BTNT5rpp: Biotin uptake via permease (reversible), periplasmatic | Biotin [periplasm] <-> Biotin [cytosol] | several | - | - | -
BUTSO3tex: butanesulfonate diffusion extracellular to periplasm | butanesulfonate [extracellular space] <-> butanesulfonate [periplasm] | several | - | - | -
BUTSO3abcpp: butanesulfonate transport via ABC system, periplasmatic | ATP [cytosol] + butanesulfonate [periplasm] + Water [cytosol] -> ADP [cytosol] + butanesulfonate [cytosol] + proton [cytosol] + hydrogenphosphate [cytosol] | several | - | - | -
BZAMt2rpp: Benzamide transport via proton symport, periplasm | Benzamide [periplasm] + proton [periplasm] <-> Benzamide [cytosol] + proton [cytosol] | several | - | - | -
BZ_GLCtex: Benzoic Acid Glucuronide diffusion extracellular to periplasm | Benzoic Acid Glucuronide [extracellular space] <-> Benzoic Acid Glucuronide [periplasm] | several | - | - | -
BZ_GLCt2pp: Glucuronate transport in via proton symport Benzoic Acid Glucuronide, periplasmatic | Benzoic Acid Glucuronide [periplasm] + proton [periplasm] -> Benzoic Acid Glucuronide [cytosol] + proton [cytosol] | several | - | - | -
BZtepp: beta-glucuronidase reaction product export Benzoate, periplasmatic | benzoate [cytosol] -> benzoate [periplasm] | several | - | - | -
BZtex: benzoate diffusion extracellular to periplasm | benzoate [extracellular space] <-> benzoate [periplasm] | several | - | - | -
C02528tex: chenodeoxycholate diffusion extracellular to periplasm | chenodeoxycholate [extracellular space] <-> chenodeoxycholate [periplasm] | several | - | - | -
BIACt2pp: Bile acid transport, chenodeoxycholate, periplasmatic | chenodeoxycholate [periplasm] + proton [periplasm] <-> chenodeoxycholate [cytosol] + proton [cytosol] | several | - | - | -
CA2tex: calcium(2+) diffusion extracellular to periplasm | calcium(2+) [extracellular space] <-> calcium(2+) [periplasm] | several | 3.6.3.8 | - | -
CAt4ipp: Calcium transport via proton antiport, irreversible, periplasmatic | calcium(2+) [periplasm] + proton [cytosol] -> calcium(2+) [cytosol] + proton [periplasm] | several | - | - | -
CARIBUPGLU_Stex: S-carboxy ibuprofen glucuronide diffusion extracellular to periplasm | S-carboxy ibuprofen glucuronide [extracellular space] <-> S-carboxy ibuprofen glucuronide [periplasm] | several | - | - | -
CARIBUPGLU_St2pp: Glucuronate transport in via proton symport (in),S-carboxy ibuprofen glucuronide, periplasmatic | S-carboxy ibuprofen glucuronide [periplasm] + proton [periplasm] -> S-carboxy ibuprofen glucuronide [cytosol] + proton [cytosol] | several | - | - | -
CARIBUP_Stepp: beta-glucuronidase reaction product export,S-carboxy ibuprofen, periplasmatic | S-carboxy ibuprofen [cytosol] -> S-carboxy ibuprofen [periplasm] | several | - | - | -
CARIBUP_Stex: S-carboxy ibuprofen diffusion extracellular to periplasm | S-carboxy ibuprofen [extracellular space] <-> S-carboxy ibuprofen [periplasm] | several | - | - | -
CBL1tex: Cob(I)alamin diffusion extracellular to periplasm | Cob(I)alamin [extracellular space] <-> Cob(I)alamin [periplasm] | several | - | - | -
CBL1abcpp: Cob(1)alamin transport via ABC system, periplasmatic | ATP [cytosol] + Cob(I)alamin [periplasm] + Water [cytosol] -> ADP [cytosol] + Cob(I)alamin [cytosol] + proton [cytosol] + hydrogenphosphate [cytosol] | several | 3.6.3.33 | - | -
CBl1tepp: Cobalamin secretion, periplasmatic | Cob(I)alamin [cytosol] -> Cob(I)alamin [periplasm] | several | - | - | -
CBL2tex: Cob(II)alamin diffusion extracellular to periplasm | Cob(II)alamin [extracellular space] <-> Cob(II)alamin [periplasm] | several | - | - | -
CBL2abcpp: Cob(II)alamin transport via ABC system, periplasmatic | ATP [cytosol] + Cob(II)alamin [periplasm] + Water [cytosol] -> ADP [cytosol] + Cob(II)alamin [cytosol] + proton [cytosol] + hydrogenphosphate [cytosol] | several | - | - | -
CBZ_GLCtex: Carbamazepine Glucuronide diffusion extracellular to periplasm | Carbamazepine Glucuronide [extracellular space] <-> Carbamazepine Glucuronide [periplasm] | several | - | - | -
CBZ_GLCt2pp: Glucuronate transport in via proton symport Carbamazepine Glucuronide, periplasmatic | Carbamazepine Glucuronide [periplasm] + proton [periplasm] -> Carbamazepine Glucuronide [cytosol] + proton [cytosol] | several | - | - | -
CBZtepp: beta-glucuronidase reaction product export Carbamazepine, periplasmatic | Carbamazepine [cytosol] -> Carbamazepine [periplasm] | several | - | - | -
CBZtex: Carbamazepine diffusion extracellular to periplasm | Carbamazepine [extracellular space] <-> Carbamazepine [periplasm] | several | - | - | -
CD2abc1pp: cadmium transport out via ABC system, periplasmatic | ATP [cytosol] + Cadmium [cytosol] + Water [cytosol] -> ADP [cytosol] + Cadmium [periplasm] + proton [cytosol] + hydrogenphosphate [cytosol] | several | - | - | -
CD2tex: Cadmium diffusion extracellular to periplasm | Cadmium [extracellular space] <-> Cadmium [periplasm] | several | - | - | -
CD6168_GLCtex: CD6168 Glucuronide diffusion extracellular to periplasm | CD6168 Glucuronide [extracellular space] <-> CD6168 Glucuronide [periplasm] | several | - | - | -
CD6168_GLCt2pp: Glucuronate transport in via proton symport CD6168 Glucuronide, periplasmatic | CD6168 Glucuronide [periplasm] + proton [periplasm] -> CD6168 Glucuronide [cytosol] + proton [cytosol] | several | - | - | -
CD6168tepp: beta-glucuronidase reaction product export CD6168, periplasmatic | CD6168 [cytosol] -> CD6168 [periplasm] | several | - | - | -
CD6168tex: CD6168 diffusion extracellular to periplasm | CD6168 [extracellular space] <-> CD6168 [periplasm] | several | - | - | -
CGLYtex: L-cysteinylglycine diffusion extracellular to periplasm | L-cysteinylglycine [extracellular space] <-> L-cysteinylglycine [periplasm] | several | - | - | -
CGLYabcpp: L-cysteinylglycine transport via ABC system, periplasmatic | ATP [cytosol] + L-cysteinylglycine [periplasm] + Water [cytosol] -> ADP [cytosol] + L-cysteinylglycine [cytosol] + proton [cytosol] + hydrogenphosphate [cytosol] | several | - | - | -
CHLPHNCL_GLCtex: Chloramphenicol 3-Glucuronide diffusion extracellular to periplasm | Chloramphenicol 3-Glucuronide [extracellular space] <-> Chloramphenicol 3-Glucuronide [periplasm] | several | - | - | -
CHLPHNCL_GLCt2pp: Glucuronate transport in via proton symport Chloramphenicol 3-Glucuronide, periplasmatic | Chloramphenicol 3-Glucuronide [periplasm] + proton [periplasm] -> Chloramphenicol 3-Glucuronide [cytosol] + proton [cytosol] | several | - | - | -
CHLPHNCLtepp: beta-glucuronidase reaction product export Chloramphenicol, periplasmatic | Chloramphenicol [cytosol] -> Chloramphenicol [periplasm] | several | - | - | -
CHLPHNCLtex: Chloramphenicol diffusion extracellular to periplasm | Chloramphenicol [extracellular space] <-> Chloramphenicol [periplasm] | several | - | - | -
CHOLATEtex: Cholate diffusion extracellular to periplasm | Cholate [extracellular space] <-> Cholate [periplasm] | several | - | - | -
BIACt1pp: Bile acid transport, cholate, periplasmatic | Cholate [periplasm] + proton [periplasm] <-> Cholate [cytosol] + proton [cytosol] | several | - | - | -
CHOLtex: Choline diffusion extracellular to periplasm | Choline [extracellular space] <-> Choline [periplasm] | several | - | - | -
CHLt2rpp: choline transport via proton symport, reversible, periplasmatic | Choline [periplasm] + proton [periplasm] <-> Choline [cytosol] + proton [cytosol] | several | - | - | -
CITtex: Citrate diffusion extracellular to periplasm | Citrate [extracellular space] <-> Citrate [periplasm] | several | - | - | -
CITt7pp: Citrate transport via succinate antiport, periplasmatic | Citrate [periplasm] + Succinate [cytosol] <-> Citrate [cytosol] + Succinate [periplasm] | several | - | - | -
SUCCt2_2pp: succinate transport via proton symport (2 H), periplasmatic | 2 proton [periplasm] + Succinate [periplasm] -> 2 proton [cytosol] + Succinate [cytosol] | several | - | - | -
SUCCtpp: Succinate transport via diffusion, periplasmatic | Succinate [cytosol] <-> Succinate [periplasm] | several | - | - | -
SUCCt2_3pp: Succintate transport via proton symport (3 H), periplasmatic | 3 proton [periplasm] + Succinate [periplasm] -> 3 proton [cytosol] + Succinate [cytosol] | several | - | - | -
SUCCtex: Succinate diffusion extracellular to periplasm | Succinate [extracellular space] <-> Succinate [periplasm] | several | - | - | -
CLCXB_C_GLCtex: Carboxycelecoxib Glucuronide diffusion extracellular to periplasm | Carboxycelecoxib Glucuronide [extracellular space] <-> Carboxycelecoxib Glucuronide [periplasm] | several | - | - | -
CLCXB_C_GLCt2pp: Glucuronate transport in via proton symport Carboxycelecoxib Glucuronide, periplasmatic | Carboxycelecoxib Glucuronide [periplasm] + proton [periplasm] -> Carboxycelecoxib Glucuronide [cytosol] + proton [cytosol] | several | - | - | -
CLCXB_Ctepp: beta-glucuronidase reaction product export Carboxycelecoxib, periplasmatic | Carboxycelecoxib [cytosol] -> Carboxycelecoxib [periplasm] | several | - | - | -
CLCXB_Ctex: Carboxycelecoxib diffusion extracellular to periplasm | Carboxycelecoxib [extracellular space] <-> Carboxycelecoxib [periplasm] | several | - | - | -
CLCXB_GLCtex: Celecoxib Glucuronide diffusion extracellular to periplasm | Celecoxib Glucuronide [extracellular space] <-> Celecoxib Glucuronide [periplasm] | several | - | - | -
CLCXB_GLCt2pp: Glucuronate transport in via proton symport Celecoxib Glucuronide, periplasmatic | Celecoxib Glucuronide [periplasm] + proton [periplasm] -> Celecoxib Glucuronide [cytosol] + proton [cytosol] | several | - | - | -
CLCXBtepp: beta-glucuronidase reaction product export Celecoxib, periplasmatic | Celecoxib [cytosol] -> Celecoxib [periplasm] | several | - | - | -
CLCXBtex: Celecoxib diffusion extracellular to periplasm | Celecoxib [extracellular space] <-> Celecoxib [periplasm] | several | - | - | -
CLOBI_Ctepp: beta-glucuronidase reaction product export Clopidogrel Carboxylic Acid, periplasmatic | Clopidogrel Carboxylic Acid [cytosol] -> Clopidogrel Carboxylic Acid [periplasm] | several | - | - | -
CLOBI_Ctex: Clopidogrel Carboxylic Acid diffusion extracellular to periplasm | Clopidogrel Carboxylic Acid [extracellular space] <-> Clopidogrel Carboxylic Acid [periplasm] | several | - | - | -
CLOBI_GLCtex: Clopidogrel Acyl-Beta-D-Glucuronide diffusion extracellular to periplasm | Clopidogrel Acyl-Beta-D-Glucuronide [extracellular space] <-> Clopidogrel Acyl-Beta-D-Glucuronide [periplasm] | several | - | - | -
CLOBI_GLCt2pp: Glucuronate transport in via proton symport Clopidogrel Acyl-Beta-D-Glucuronide, periplasmatic | Clopidogrel Acyl-Beta-D-Glucuronide [periplasm] + proton [periplasm] -> Clopidogrel Acyl-Beta-D-Glucuronide [cytosol] + proton [cytosol] | several | - | - | -
CLtex: Chloride diffusion extracellular to periplasm | Chloride [extracellular space] <-> Chloride [periplasm] | several | - | - | -
r2137pp: Major Facilitator(MFS) TCDB:2.A.1.14.6, periplasmatic | Chloride [periplasm] <-> Chloride [cytosol] | several | - | - | -
CO2tex: carbon dioxide diffusion extracellular to periplasm | Carbon dioxide [extracellular space] <-> Carbon dioxide [periplasm] | several | - | - | -
CO2tpp: CO2 Transporter via Diffusion, periplasmatic | Carbon dioxide [periplasm] <-> Carbon dioxide [cytosol] | several | - | - | -
COBALT2tex: Co2+ diffusion extracellular to periplasm | Co2+ [extracellular space] <-> Co2+ [periplasm] | several | - | - | -
COBALTt5pp: cobalt transport in/out via permease (no H+), periplasmatic | Co2+ [cytosol] <-> Co2+ [periplasm] | several | - | - | -
CRNtex: L-Carnitine diffusion extracellular to periplasm | L-Carnitine [extracellular space] <-> L-Carnitine [periplasm] | several | - | - | -
CRNt7pp: Carnitine/butyrobetaine antiporter, periplasmatic | L-Carnitine [periplasm] + gamma-butyrobetaine [cytosol] <-> L-Carnitine [cytosol] + gamma-butyrobetaine [periplasm] | several | - | - | -
GBBTNtex: gamma-butyrobetaine diffusion extracellular to periplasm | gamma-butyrobetaine [extracellular space] <-> gamma-butyrobetaine [periplasm] | several | - | - | -
CRVSM1tepp: beta-glucuronidase reaction product export cerivastatin-M1, periplasmatic | cerivastatin-M1 [cytosol] -> cerivastatin-M1 [periplasm] | several | - | - | -
CRVSM1tex: cerivastatin-M1 diffusion extracellular to periplasm | cerivastatin-M1 [extracellular space] <-> cerivastatin-M1 [periplasm] | several | - | - | -
CRVSM23tepp: beta-glucuronidase reaction product export cerivastatin-M23, periplasmatic | cerivastatin-M23 [cytosol] -> cerivastatin-M23 [periplasm] | several | - | - | -
CRVSM23tex: cerivastatin-M23 diffusion extracellular to periplasm | cerivastatin-M23 [extracellular space] <-> cerivastatin-M23 [periplasm] | several | - | - | -
CSNtex: cytosine diffusion extracellular to periplasm | cytosine [extracellular space] <-> cytosine [periplasm] | several | - | - | -
CSNt2pp: cytosine transport in via proton symport, periplasmatic | cytosine [periplasm] + proton [periplasm] -> cytosine [cytosol] + proton [cytosol] | several | - | - | -
CTBTtex: crotonobetaine diffusion extracellular to periplasm | crotonobetaine [extracellular space] <-> crotonobetaine [periplasm] | several | - | - | -
CTBTtpp: Crotonobetaine transport, periplasmatic | crotonobetaine [cytosol] -> crotonobetaine [periplasm] | several | - | - | -
CU2tex: Cu2+ diffusion extracellular to periplasm | Cu2+ [extracellular space] <-> Cu2+ [periplasm] | several | - | - | -
Cuabcpp: Copper transport via ABC system, periplasmatic | ATP [cytosol] + Cu2+ [periplasm] + Water [cytosol] -> ADP [cytosol] + Cu2+ [cytosol] + proton [cytosol] + hydrogenphosphate [cytosol] | several | - | - | -
Cut1pp: Copper export via ATPase, periplasmatic | ATP [cytosol] + Cu2+ [cytosol] + Water [cytosol] -> ADP [cytosol] + Cu2+ [periplasm] + proton [cytosol] + hydrogenphosphate [cytosol] | several | - | - | -
CVM1GLUCtex: cerivastatin-M1-glucuronide diffusion extracellular to periplasm | cerivastatin-M1-glucuronide [extracellular space] <-> cerivastatin-M1-glucuronide [periplasm] | several | - | - | -